Transport, Outer Membrane Porin in Lagierella massiliensis SIT14
Subsystem of EMBL GEMs Lagierella massiliensis SIT14, a genome-scale metabolic model of Lagierella massiliensis SIT14. It holds 25 reactions.
The model file names no subsystems; reactions are grouped by the subsystem or pathway that their identifiers have in BiGG, VMH, KEGG or MetaCyc, so a group may be only a fragment of its pathway.

1. LalaDgluMdap (tripeptide) transport via diffusion (extracellular to periplasm) (3PEPTtex)
   L-alanine-D-glutamate-meso-2,6-diaminoheptanedioate [extracellular space] ⇌ L-alanine-D-glutamate-meso-2,6-diaminoheptanedioate [periplasm]

2. Adenine transport via diffusion (extracellular to periplasm) (ADEtex)
   Adenine [extracellular space] ⇌ Adenine [periplasm]

3. L-alanine transport via diffusion (extracellular to periplasm) (ALAtex)
   L-Alanine [extracellular space] ⇌ L-Alanine [periplasm]

4. GlcNAc-anhMurNAc transport via diffusion (extracellular to periplasm) (ANHGMtex)
   N-Acetyl-D-glucosamine(anhydrous)N-Acetylmuramic acid [extracellular space] ⇌ N-Acetyl-D-glucosamine(anhydrous)N-Acetylmuramic acid [periplasm]

5. Cadmium (Cd+2) transport via diffusion (extracellular to periplasm) (CD2tex)
   Cadmium [extracellular space] ⇌ Cadmium [periplasm]

6. L-Cysteinylglycine transport via diffusion (extracellular to periplasm) (CGLYtex)
   Cys-Gly [extracellular space] ⇌ Cys-Gly [periplasm]

7. Chloride (Cl-1) transport via diffusion (extracellular to periplasm) (CLtex)
   Chloride [extracellular space] ⇌ Chloride [periplasm]

8. Cobalt (Co+2) transport via diffusion (extracellular to periplasm) (COBALT2tex)
   Co2+ [extracellular space] ⇌ Co2+ [periplasm]

9. Copper (Cu+2) transport via diffusion (extracellular to periplasm) (CU2tex)
   Cu2+ [extracellular space] ⇌ Cu2+ [periplasm]

10. Glycerophosphserine transport via diffusion (extracellular to periplasm) (G3PStex)
   Glycerophosphoserine [extracellular space] ⇌ Glycerophosphoserine [periplasm]

11. L-glutamine transport via diffusion (extracellular to periplasm) (GLNtex)
   L-Glutamine [extracellular space] ⇌ L-Glutamine [periplasm]

12. Glycine transport via diffusion (extracellular to periplasm) (GLYtex)
   Glycine [extracellular space] ⇌ Glycine [periplasm]

13. H2O transport via diffusion (extracellular to periplasm) (H2Otex)
   H2O [extracellular space] ⇌ H2O [periplasm]
   Genes: none (spontaneous)

14. Potassium transport via diffusion (extracellular to periplasm) (Ktex)
   Potassium [extracellular space] ⇌ Potassium [periplasm]

15. L-lysine transport via diffusion (extracellular to periplasm) (LYStex)
   L-Lysine [extracellular space] ⇌ L-Lysine [periplasm]

16. Magnesium (Mg+2) transport via diffusion (extracellular to periplasm) (MG2tex)
   Magnesium [extracellular space] ⇌ Magnesium [periplasm]

17. Manganese (Mn+2) transport via diffusion (extracellular to periplasm) (MNtex)
   Mn2+ [extracellular space] ⇌ Mn2+ [periplasm]

18. Nitrious oxide transport via diffusion (extracellular to periplasm) (N2Otex)
   Nitrous oxide [extracellular space] ⇌ Nitrous oxide [periplasm]

19. Ammonia transport via diffusion (extracellular to periplasm) (NH4tex)
   Ammonium [extracellular space] ⇌ Ammonium [periplasm]
   Genes: none (spontaneous)

20. Nitrite transport via diffusion (extracellular to periplasm) (NO2tex)
   Nitrite [extracellular space] ⇌ Nitrite [periplasm]

21. L-Prolinylglycine transport via diffusion (extracellular to periplasm) (PROGLYtex)
   L-Prolinylglycine [extracellular space] ⇌ L-Prolinylglycine [periplasm]

22. Putrescine transport via diffusion (extracellular to periplasm) (PTRCtex)
   Putrescine [extracellular space] ⇌ Putrescine [periplasm]

23. L-serine transport via diffusion (extracellular to periplasm) (SERtex)
   L-Serine [extracellular space] ⇌ L-Serine [periplasm]

24. Uracil transport via diffusion (extracellular to periplasm) (URAtex)
   Uracil [extracellular space] ⇌ Uracil [periplasm]

25. Zinc (Zn+2) transport via diffusion (extracellular to periplasm) (Zn2tex)
   Zinc [extracellular space] ⇌ Zinc [periplasm]